Cell Envelope Biosynthesis in an organism or community that the file does not name
Subsystem of SRR9274600.asm1 (Gibbons-Lab/2021_microbiome_course_data), a genome-scale metabolic model of an organism or community that the file does not name. It holds 44 reactions and 31 genes.
The model file names no subsystems; reactions are grouped by the subsystem or pathway that their identifiers have in BiGG, VMH, KEGG or MetaCyc, so a group may be only a fragment of its pathway.

- (R)-3-Hydroxyoctanoyl-[acyl-carrier protein] -> H2O + Trans-Oct-2-enoyl-[acyl-carrier protein] in the cytosol. 3-hydroxyacyl-[acyl-carrier-protein] dehydratase (n-C8:0) (EC 2.3.1.-, 2.3.1.85, 2.3.1.86, 4.2.1.58, 4.2.1.59, 4.2.1.61), encoded by k141_77_18.
- H+ + NADH + Trans-Oct-2-enoyl-[acyl-carrier protein] -> NAD+ + Octanoyl-ACP (n-C8:0ACP) in the cytosol. Enoyl-[acyl-carrier-protein] reductase (NADH) (n-C8:0) (EC 2.3.1.-), encoded by k141_130_1.
- H2O + Octanoyl-ACP (n-C8:0ACP) -> Acyl carrier protein + H+ + Octanoate (n-C8:0) in the cytosol. Fatty-acyl-ACP hydrolase (EC 3.1.2.21), no gene assigned.
- Acyl carrier protein + ATP + Tetradecenoate (n-C14:1) -> AMP + Diphosphate + Cis-tetradec-7-enoyl-[acyl-carrier protein] (n-C14:1) in the cytosol. Acyl-[acyl-carrier-protein] synthetase  (n-C14:1) (EC 6.2.1.20), encoded by k141_200_118 or k141_21_26 or (k141_109_67 and k141_21_26).
- Acyl carrier protein + ATP + Hexadecenoate (n-C16:1) -> AMP + Cis-hexadec-9-enoyl-[acyl-carrier protein] (n-C16:1) + Diphosphate in the cytosol. Acyl-[acyl-carrier-protein] synthetase  (n-C16:1), encoded by k141_200_118 or k141_21_26 or (k141_109_67 and k141_21_26).
- Acyl carrier protein + ATP + Dodecanoate (n-C12:0) -> AMP + Dodecanoyl-ACP (n-C12:0ACP) + Diphosphate in the cytosol. Acyl-[acyl-carrier-protein] synthetase  (n-C12:0) (EC 6.2.1.), encoded by k141_200_118 or k141_21_26 or (k141_109_67 and k141_21_26).
- Acyl carrier protein + ATP + Octanoate (n-C8:0) -> AMP + Octanoyl-ACP (n-C8:0ACP) + Diphosphate in the cytosol. Acyl-[acyl-carrier-protein] synthetase  (n-C8:0) (EC 6.2.1.), encoded by k141_200_118 or k141_21_26 or (k141_109_67 and k141_21_26).
- 2 D-Alanine + ATP <-> ADP + D-Alanyl-D-alanine + H+ + Phosphate in the cytosol. D-alanine-D-alanine ligase (reversible) (EC 6.3.2.4), encoded by k141_62_91.
- D-Alanyl-D-alanine + ATP + UDP-N-acetylmuramoyl-L-alanyl-D-gamma-glutamyl-meso-2,6-diaminopimelate -> ADP + H+ + Phosphate + UDP-N-acetylmuramoyl-L-alanyl-D-glutamyl-meso-2,6-diaminopimeloyl-D-alanyl-D-alanine in the cytosol. UDP-N-acetylmuramoyl-L-alanyl-D-glutamyl-meso-2,6-diaminopimeloyl-D-alanyl-D-alanine synthetase (EC 6.3.2.10), encoded by k141_94_157.
- Undecaprenyl phosphate + UDP-N-acetylmuramoyl-L-alanyl-D-glutamyl-meso-2,6-diaminopimeloyl-D-alanyl-D-alanine -> Undecaprenyl-diphospho-N-acetylmuramoyl-L-alanyl-D-glutamyl-meso-2,6-diaminopimeloyl-D-alanyl-D-alanine + UMP in the cytosol. Phospho-N-acetylmuramoyl-pentapeptide-transferase (meso-2,6-diaminopimelate) (EC 2.7.8.13), encoded by k141_94_2.
- UDP-N-acetyl-D-glucosamine + Undecaprenyl-diphospho-N-acetylmuramoyl-L-alanyl-D-glutamyl-meso-2,6-diaminopimeloyl-D-alanyl-D-alanine -> H+ + Undecaprenyl-diphospho-N-acetylmuramoyl-(N-acetylglucosamine)-L-ala-D-glu-meso-2,6-diaminopimeloyl-D-ala-D-ala + UDP in the cytosol. UDP-N-acetylglucosamine-N-acetylmuramyl-(pentapeptide)pyrophosphoryl-undecaprenol N-acetylglucosamine transferase (EC 2.4.1.227), encoded by k141_21_115.
- ATP [cytosol] + CoA [cytosol] + Decanoate (n-C10:0) [periplasm] + H+ [periplasm] -> AMP [cytosol] + Decanoyl-CoA (n-C10:0CoA) [cytosol] + H+ [cytosol] + Diphosphate [cytosol]. Fatty-acid-CoA ligase (decanoate transport via vectoral Co-A coupling), encoded by k141_105_36 or k141_147_20 or k141_200_118 or k141_62_59.
- Decanoyl-CoA (n-C10:0CoA) + H2O -> CoA + Decanoate (n-C10:0) + H+ in the cytosol. Fatty-acid-CoA thioesterase (decanoate) (EC 3.1.2.2), no gene assigned.
- ATP [cytosol] + CoA [cytosol] + Dodecanoate (n-C12:0) [periplasm] + H+ [periplasm] -> AMP [cytosol] + Dodecanoyl-CoA (n-C12:0CoA) [cytosol] + H+ [cytosol] + Diphosphate [cytosol]. Fatty-acid-CoA ligase (dodecanoate transport via vectoral Co-A coupling), encoded by k141_105_36 or k141_147_20 or k141_200_118 or k141_62_59.
- Dodecanoyl-CoA (n-C12:0CoA) + H2O -> CoA + Dodecanoate (n-C12:0) + H+ in the cytosol. Fatty-acid-CoA thioesterase (dodecanoate) (EC 3.1.2.2), no gene assigned.
- ATP [cytosol] + CoA [cytosol] + H+ [periplasm] + Tetradecanoate (n-C14:0) [periplasm] -> AMP [cytosol] + H+ [cytosol] + Diphosphate [cytosol] + Tetradecanoyl-CoA (n-C14:0CoA) [cytosol]. Fatty-acid-CoA ligase (tetradecanoate transport via vectoral Co-A coupling), encoded by k141_105_36 or k141_147_20 or k141_200_118 or k141_62_59.
- H2O + Tetradecanoyl-CoA (n-C14:0CoA) -> CoA + H+ + Tetradecanoate (n-C14:0) in the cytosol. Fatty-acid-CoA thioesterase (tetradecanoate) (EC 3.1.2.2), no gene assigned.
- ATP [cytosol] + CoA [cytosol] + H+ [periplasm] + Tetradecenoate (n-C14:1) [periplasm] -> AMP [cytosol] + H+ [cytosol] + Diphosphate [cytosol] + Tetradecenoyl-CoA (n-C14:1CoA) [cytosol]. Fatty-acid-CoA ligase (tetradecenoate transport via vectoral Co-A coupling), encoded by k141_105_36 or k141_147_20 or k141_200_118 or k141_62_59.
- H2O + Tetradecenoyl-CoA (n-C14:1CoA) -> CoA + H+ + Tetradecenoate (n-C14:1) in the cytosol. Fatty-acid-CoA thioesterase (tetradecenoate), no gene assigned.
- ATP [cytosol] + CoA [cytosol] + H+ [periplasm] + Hexadecanoate (n-C16:0) [periplasm] -> AMP [cytosol] + H+ [cytosol] + Palmitoyl-CoA (n-C16:0CoA) [cytosol] + Diphosphate [cytosol]. Fatty-acid-CoA ligase (hexadecanoate transport via vectoral Co-A coupling), encoded by k141_105_36 or k141_147_20 or k141_200_118 or k141_62_59.
- H2O + Palmitoyl-CoA (n-C16:0CoA) -> CoA + H+ + Hexadecanoate (n-C16:0) in the cytosol. Fatty-acid-CoA thioesterase (hexadecanoate) (EC 3.1.2.2, 3.1.2.22), no gene assigned.
- ATP [cytosol] + CoA [cytosol] + H+ [periplasm] + Hexadecenoate (n-C16:1) [periplasm] -> AMP [cytosol] + H+ [cytosol] + Hexadecenoyl-CoA (n-C16:1CoA) [cytosol] + Diphosphate [cytosol]. Fatty-acid-CoA ligase (hexadecenoate transport via vectoral Co-A coupling), encoded by k141_105_36 or k141_147_20 or k141_200_118 or k141_62_59.
- H2O + Hexadecenoyl-CoA (n-C16:1CoA) -> CoA + H+ + Hexadecenoate (n-C16:1) in the cytosol. Fatty-acid-CoA thioesterase (hexadecenoate), no gene assigned.
- ATP [cytosol] + CoA [cytosol] + H+ [periplasm] + Octadecanoate (n-C18:0) [periplasm] -> AMP [cytosol] + H+ [cytosol] + Diphosphate [cytosol] + Stearoyl-CoA (n-C18:0CoA) [cytosol]. Fatty-acid-CoA ligase (octadecanoate transport via vectoral Co-A coupling), encoded by k141_105_36 or k141_147_20 or k141_200_118 or k141_62_59.
- ATP [cytosol] + CoA [cytosol] + H+ [periplasm] + Octadecenoate (n-C18:1) [periplasm] -> AMP [cytosol] + H+ [cytosol] + Octadecenoyl-CoA (n-C18:1CoA) [cytosol] + Diphosphate [cytosol]. Fatty-acid-CoA ligase (octadecenoate transport via vectoral Co-A coupling), encoded by k141_105_36 or k141_147_20 or k141_200_118 or k141_62_59.
- H2O + Octadecenoyl-CoA (n-C18:1CoA) -> CoA + H+ + Octadecenoate (n-C18:1) in the cytosol. Fatty-acid-CoA thioesterase (octadecenoate), no gene assigned.
- ATP [cytosol] + CoA [cytosol] + H+ [periplasm] + Hexanoate (n-C6:0) [periplasm] -> AMP [cytosol] + H+ [cytosol] + Hexanoyl-CoA (n-C6:0CoA) [cytosol] + Diphosphate [cytosol]. Fatty-acid-CoA ligase (hexanoate transport via vectoral Co-A coupling), encoded by k141_105_36 or k141_147_20 or k141_200_118 or k141_62_59.
- H2O + Hexanoyl-CoA (n-C6:0CoA) -> CoA + H+ + Hexanoate (n-C6:0) in the cytosol. Fatty-acid-CoA thioesterase (hexanoate), no gene assigned.
- ATP [cytosol] + CoA [cytosol] + H+ [periplasm] + Octanoate (n-C8:0) [periplasm] -> AMP [cytosol] + H+ [cytosol] + Octanoyl-CoA (n-C8:0CoA) [cytosol] + Diphosphate [cytosol]. Fatty-acid-CoA ligase (octanoate transport via vectoral Co-A coupling), encoded by k141_105_36 or k141_147_20 or k141_200_118 or k141_62_59.
- Acetyl-CoA + D-Glucosamine 1-phosphate -> N-Acetyl-D-glucosamine 1-phosphate + CoA + H+ in the cytosol. Glucosamine-1-phosphate N-acetyltransferase (EC 2.3.1.157, 2.3.1.4), encoded by k141_125_112 or k141_53_55 or k141_67_25.
- N-Acetyl-D-glucosamine 1-phosphate + H+ + UTP -> Diphosphate + UDP-N-acetyl-D-glucosamine in the cytosol. UDP-N-acetylglucosamine diphosphorylase (EC 2.7.7.23), encoded by k141_125_112 or k141_53_55 or k141_67_25.
- Phosphoenolpyruvate + UDP-N-acetyl-D-glucosamine -> Phosphate + UDP-N-acetyl-3-O-(1-carboxyvinyl)-D-glucosamine in the cytosol. UDP-N-acetylglucosamine 1-carboxyvinyltransferase (EC 2.5.1.7), encoded by k141_75_140.
- H+ + NADPH + UDP-N-acetyl-3-O-(1-carboxyvinyl)-D-glucosamine -> NADP+ + UDP-N-acetylmuramate in the cytosol. UDP-N-acetylenolpyruvoylglucosamine reductase (EC 1.3.1.98), encoded by k141_202_6.
- L-Alanine + ATP + UDP-N-acetylmuramate -> ADP + H+ + Phosphate + UDP-N-acetylmuramoyl-L-alanine in the cytosol. UDP-N-acetylmuramoyl-L-alanine synthetase (EC 6.3.2.8), encoded by k141_21_114 or k141_94_1.
- ATP + D-Glutamate + UDP-N-acetylmuramoyl-L-alanine -> ADP + H+ + Phosphate + UDP-N-acetylmuramoyl-L-alanyl-D-glutamate in the cytosol. UDP-N-acetylmuramoyl-L-alanyl-D-glutamate synthetase (EC 6.3.2.9), encoded by k141_94_1.
- Meso-2,6-Diaminoheptanedioate + ATP + UDP-N-acetylmuramoyl-L-alanyl-D-glutamate -> ADP + H+ + Phosphate + UDP-N-acetylmuramoyl-L-alanyl-D-gamma-glutamyl-meso-2,6-diaminopimelate in the cytosol. UDP-N-acetylmuramoyl-L-alanyl-D-glutamyl-meso-2,6-diaminopimelate synthetase (EC 6.3.2.13), encoded by k141_94_3.
- D-Glucose 1-phosphate + H+ + UTP -> Diphosphate + UDPglucose in the cytosol. UTP-glucose-1-phosphate uridylyltransferase (irreversible) (EC 2.7.7.64, 2.7.7.9), encoded by k141_53_55 or k141_67_25 or k141_75_150.
- D-Fructose 6-phosphate + L-Glutamine -> D-Glucosamine 6-phosphate + L-Glutamate in the cytosol. Glutamine-fructose-6-phosphate transaminase (EC 2.6.1.16), encoded by k141_189_15.
- D-Glucosamine 1-phosphate <-> D-Glucosamine 6-phosphate in the cytosol. Phosphoglucosamine mutase (EC 5.4.2.10), encoded by k141_127_18 or k141_93_8.
- D-Glutamate <-> L-Glutamate in the cytosol. Glutamate racemase (EC 5.1.1.3), encoded by k141_62_82.
- GDP + H+ + D-Mannose 1-phosphate -> GDP-D-mannose + Phosphate in the cytosol. Mannose-1-phosphate guanylyltransferase (GDP) (EC 2.7.7.22), encoded by k141_147_19 or k141_152_67 or k141_189_11 or k141_53_55 or k141_67_25.
- H2O + 1D-myo-Inositol 1-phosphate -> Myo-Inositol + Phosphate in the cytosol. Myo-inositol 1-phosphatase (EC 3.1.3.25), encoded by k141_167_79.
- H2O + Undecaprenyl diphosphate -> H+ + Phosphate + Undecaprenyl phosphate in the cytosol. Undecaprenyl-diphosphatase, encoded by k141_118_32 or k141_59_15.
- H2O + Undecaprenyl diphosphate -> H+ + Phosphate + Undecaprenyl phosphate in the extracellular space. Undecaprenyl-diphosphatase (periplasm), encoded by k141_59_15.